Pathway: Proteasome - Desulfurococcus amylolyticus DSM 16532
KEGG pathway dfd03050
Organism: Desulfurococcus amylolyticus DSM 16532 (Prokaryotes > Archaea > Thermoproteota > Desulfurococcus)
The steps and any description are KEGG's general ones. This genome's genes are matched to them by orthology.
Class: Genetic Information Processing > Folding, sorting and degradation

[Genes]
Desfe_1369: Proteasome-activating nucleotidase [K03420]
Desfe_1422: proteasome endopeptidase complex, alpha subunit [K03432; EC 3.4.25.1]
Desfe_1379: proteasome endopeptidase complex, beta subunit [K03433; EC 3.4.25.1]
Desfe_1387: Proteasome endopeptidase complex [K03433; EC 3.4.25.1]
